Purine metabolism in an organism or community that the file does not name
Subsystem of 1124_or_mb1_mdr_rdr_dp_mb2_lib_bz_fix (JorgeAEP/JorgeEspejel_MasterThesis), a genome-scale metabolic model of an organism or community that the file does not name. It holds 10 reactions and 8 genes.
The model file names no subsystems; reactions are grouped by the subsystem or pathway that their identifiers have in BiGG, VMH, KEGG or MetaCyc, so a group may be only a fragment of its pathway.

- DGDP + H+ + Phosphoenolpyruvate -> DGTP + Pyruvate in the cytosol. DGTP:pyruvate 2-O-phosphotransferase, cytosol (EC 2.7.1.40), encoded by NDLJNA_02132. Rhea 30791, 30792; KEGG R01858; MetaNetX MNXR95613.
- ADP + ATP + 4 H+ -> P1,P3-Bis(5-adenosyl) triphosphate + Diphosphate in the cytosol. AP3S, encoded by NDLJNA_01308.
- H2O + P1,P3-Bis(5-adenosyl) triphosphate -> ADP + AMP + 5 H+ in the cytosol. TPHAP, no gene assigned.
- ATP + Deoxyadenosine -> ADP + DAMP + H+ in the cytosol. Deoxyadenosine kinase (EC 2.7.1.145, 2.7.1.74, 2.7.1.76), encoded by NDLJNA_01795. Rhea 23452, 23453; KEGG R02089; MetaNetX MNXR97079.
- ATP + Deoxyguanosine -> ADP + DGMP + H+ in the cytosol. Deoxyguanosine kinase (EC 2.7.1.113, 2.7.1.145, 2.7.1.74), encoded by NDLJNA_01552 or NDLJNA_02512 or NDLJNA_01552 or NDLJNA_01795. Rhea 19201, 19202; KEGG R01967; MetaNetX MNXR97323.
- ATP + GTP + 6 H+ -> AMP + PppGpp in the cytosol. GDPDPKE, encoded by NDLJNA_00968.
- H2O + PppGpp -> 8 H+ + Phosphate + Guanosine 3',5'-bis(diphosphate) in the cytosol. GDTPR, encoded by NDLJNA_03857.
- H2O + PppGpp -> GTP + 7 H+ + Diphosphate in the cytosol. PPGPPDPE, encoded by NDLJNA_00968.
- ATP + IDP <-> ADP + ITP in the cytosol. Nucleoside diphosphate kinase  ATPIDP (EC 2.7.4.6), encoded by NDLJNA_03381. Rhea 30347, 30348; KEGG R00722; MetaNetX MNXR101941.
- DADP + H+ + Phosphoenolpyruvate -> DATP + Pyruvate in the cytosol. DATP:pyruvate O2-phosphotransferase Purine metabolism EC:2.7.1.40, encoded by NDLJNA_02132. Rhea 30727, 30728; KEGG R01138; MetaNetX MNXR97145.

Genes: NDLJNA_02132, NDLJNA_01308, NDLJNA_01795, NDLJNA_01552, NDLJNA_02512, NDLJNA_00968, NDLJNA_03857, NDLJNA_03381